One subsystem of iHsaEC21_CLEAN_with_HMPV_VBOF (MSBIDynamics/HMPV-Host-VBOF), a genome-scale metabolic model of an organism or community that the file does not name: 20 reactions and 14 genes.
The model file names no subsystems; reactions are grouped by the subsystem or pathway that their identifiers have in BiGG, VMH, KEGG or MetaCyc, so a group may be only a fragment of its pathway.

- 3 O2 + 4,4-dimethylzymosterol + 3 H+ + 3 NADPH -> 4 H2O + 4-Methylzymosterol intermediate 1 + 3 NADP+ in the CCO-ER. C-4 sterol methyl oxidase (4,4-dimethylzymosterol), encoded by MSMO1.
- 4-Methylzymosterol intermediate 1 + NAD+ -> 4-Methylzymosterol intermediate 2 + CO2 + NADH + H+ in the CCO-ER. C-3 sterol dehydrogenase (4-methylzymosterol) (EC 5.3.3.1), encoded by NSDHL.
- 4-Methylzymosterol intermediate 2 + NAD+ + O2 -> CO2 + H+ + NADH + zymosterol intermediate 2 in the CCO-ER. C-4 methyl sterol oxidase, encoded by MSMO1 or NSDHL.
- zymosterol intermediate 2 + H+ + NADPH -> zymosterol + NADP+ in the CCO-ER. C-3 sterol keto reductase (zymosterol), encoded by HSD17B4.
- FADH2 + zymosterol -> FAD + zymostenol in the CCO-ER. 24-dehydrocholesterol reductase [Precursor], encoded by DHCR24.
- zymosterol -> Cholesta-7,24-dien-3beta-ol in the CCO-ER. 3-beta-hydroxysteroid-delta(8),delta(7)-isomerase (EC 5.3.3.5), encoded by EBP.
- Cholesta-7,24-dien-3beta-ol + FADH2 -> FAD + 5alpha-Cholest-7-en-3beta-ol in the CCO-ER. 24-dehydrocholesterol reductase [Precursor], encoded by DHCR24.
- H+ + NADPH + O2 + 5alpha-Cholest-7-en-3beta-ol -> 7-Dehydrocholesterol + 2 H2O + NADP+ in the CCO-ER. Lathosterol oxidase (EC 1.14.21.6), encoded by SC5D.
- Cholesta-7,24-dien-3beta-ol + H+ + NADPH + O2 -> 7-Dehydrodesmosterol + 2 H2O + NADP+ in the CCO-ER. Lathosterol oxidase, encoded by SC5D.
- 7-Dehydrodesmosterol + H+ + NADPH -> Desmosterol + NADP+ in the CCO-ER. 7-dehydrocholesterol reductase (EC 1.3.1.21), encoded by DHCR7.
- Desmosterol + FADH2 -> Cholesterol + FAD in the CCO-ER. 24-dehydrocholesterol reductase [Precursor], encoded by DHCR24.
- Dimethylallyl diphosphate + Isopentenyl diphosphate -> Geranyl diphosphate + Diphosphate in the CCO-PEROX-LUM. dimethylallyltranstransferase (EC 2.5.1.1), encoded by FDPS.
- Geranyl diphosphate + Isopentenyl diphosphate -> Farnesyl diphosphate + Diphosphate in the CCO-PEROX-LUM. geranyltranstransferase (EC 2.5.1.10), encoded by FDPS.
- Hydroxymethylglutaryl-CoA -> Acetoacetate + Acetyl-CoA in the CCO-MIT-LUM. hydroxymethylglutaryl-CoA lyase (EC 4.1.3.4), encoded by HMGCL or HMGCLL1.
- Hydroxymethylglutaryl-CoA -> Acetoacetate + Acetyl-CoA in the CCO-PEROX-LUM. hydroxymethylglutaryl-CoA lyase (EC 4.1.3.4), encoded by HMGCL.
- 2 H+ + 3 NADPH + 3 O2 + lanosterol -> 4,4-dimethylcholesta-8,14,24-trienol + Formate + 4 H2O + 3 NADP+ in the CCO-ER. cytochrome P450 lanosterol 14-alpha-demethylase, encoded by CYP51A1.
- R group 1 Coenzyme A homo sapiens + cholesterol -> cholesterol ester + CoA in the CCO-CYTOSOL. sterol O-acyltransferase (acyl-Coenzyme A: cholesterol acyltransferase) 1, encoded by SOAT1.
- R group 2 Coenzyme A homo sapiens + cholesterol -> CoA + cholesterol ester in the CCO-CYTOSOL. sterol O-acyltransferase (acyl-Coenzyme A: cholesterol acyltransferase) 1, encoded by SOAT1.
- 2 Farnesyl diphosphate + H+ + NADPH -> NADP+ + 2 Diphosphate + Squalene in the CCO-ER. Squalene synthase (EC 2.5.1.21), encoded by FDFT1.
- Squalene + H+ + NADPH + O2 -> H2O + NADP+ + (3S)-2,3-epoxy-2,3-dihydrosqualene in the CCO-ER. Squalene epoxidase, endoplasmic reticular (NADP) (EC 1.14.13.132, 1.14.99.7, 1.14.14.17), encoded by SQLE.

Subsystem: Cholesterol metabolism